One subsystem of 46503.2312 (emmamglass/PATHGENN), a genome-scale metabolic model of Parabacteroides merdae: 7 reactions and 7 genes.
The model file names no subsystems; reactions are grouped by the subsystem or pathway that their identifiers have in BiGG, VMH, KEGG or MetaCyc, so a group may be only a fragment of its pathway.
Gene identifiers with a prefix, such as parc:CI960_14690, appear to be sequence matches in KEGG and can belong to other species.

1. S-Adenosyl-L-Methionine:Malonyl-Coa O-Methyltransferase, EC 2.1.1.197
   S-Adenosyl-L-methionine + Malonyl-CoA <-> Malonyl-CoA methyl ester + S-Adenosyl-homocysteine  (cytosol)
   Genes: parc:CI960_14690

2. Biotin:CoA ligase (AMP-forming), EC 6.2.1.11, 6.3.4.10, 6.3.4.11
   BIOT + ATP -> Biotinyl-5-AMP + PPi  (cytosol)
   Genes: pdi:BDI_2563

3. Biotinyl-5'-AMP:apo-[carboxylase] ligase (AMP-forming), EC 6.3.4.10, 6.3.4.11, 6.3.4.15
   Apo-[carboxylase] + Biotinyl-5-AMP <-> AMP + 2 H+ + Holo-[carboxylase]  (cytosol)
   Genes: pdi:BDI_2563

4. Pimelyl-[Acyl-Carrier Protein] Methyl Ester Hydrolase, EC 3.1.1.85
   O-[S-(6-methoxycarbonylhexanoyl)pantetheine-4'-phosphoryl]-L-serine(1-) residue + H2O <-> 7-Hydroxy-7-oxoheptanoyl-[acyl-carrier protein] + Methanol  (cytosol)
   Genes: pdi:BDI_1916

5. 6-Carboxyhexanoyl-Coa:L-Alanine C-Carboxyhexanoyltransferase (Decarboxylating), EC 2.3.1.47
   Pimeloyl-CoA + L-Alanine + H+ <-> 8-Amino-7-oxononanoate + CoA + CO2  (cytosol)
   Genes: pdi:BDI_1877 or parc:CI960_14680

6. 7,8-diaminonanoate transaminase, EC 2.6.1.62
   8-Amino-7-oxononanoate + S-Adenosyl-L-methionine <-> 7-8-Diaminononanoate + S-Adenosyl-4-methylthio-2-oxobutanoate  (cytosol)
   Genes: parc:CI960_14675

7. 7,8-Diaminononanoate:carbon-dioxide cyclo-ligase, EC 6.3.3.3
   ATP + CO2 + 7-8-Diaminononanoate -> Dethiobiotin + ADP + Phosphate + 3 H+  (cytosol)
   Genes: pdi:BDI_1918

Subsystem: Biotin metabolism